One subsystem of bin_219 (David-Lee86/min-com-choc), a genome-scale metabolic model of an organism or community that the file does not name: 7 reactions and 1 gene.

reaction | equation | compartment | EC | gene rule | PMID
Cytidine-5'-monophosphate phosphohydrolase | CMP + H2O → cytidine + phosphate | cytosol | - | - | -
UTP diphosphohydrolase | H2O + UTP → H+ + phosphate + UDP | cytosol | - | - | -
UDP diphosphohydrolase | UDP + H2O → phosphate + UMP + H+ | cytosol | - | - | -
Uridine 5'-monophosphate phosphohydrolase | UMP + H2O → uridine + phosphate | cytosol | - | - | -
UTP:ammonia ligase(ADP-forming) | ATP + UTP + L-glutamine + H2O → 2 H+ + ADP + phosphate + CTP + L-glutamate | cytosol | - | bin_219_contig34_48230_49861_- | -
CTP diphosphohydrolase | H2O + CTP → H+ + phosphate + CDP | cytosol | - | - | -
CDP diphosphohydrolase | CDP + H2O → phosphate + CMP + H+ | cytosol | - | - | -

Subsystem: UTP and CTP dephosphorylation I